SRR22360818_bin.14 (ParkinsonLab/Chicken_microbiome): L-phenylalanine biosynthesis I
Organism: an organism or community that the file does not name
3 reactions and 2 genes.
The model file names no subsystems; reactions are grouped by the subsystem or pathway that their identifiers have in BiGG, VMH, KEGG or MetaCyc, so a group may be only a fragment of its pathway.

- 2-Oxoglutarate + L-Tryptophan <=> L-Glutamate + Indolepyruvate in the cytosol. L-Tryptophan:2-oxoglutarate aminotransferase (EC 2.6.1.1, 2.6.1.57, 2.6.1.27), encoded by k141_70159_470_1585 or k141_76344_1475_255.
- 2-Oxoglutarate + L-Phenylalanine <=> L-Glutamate + Phenylpyruvate in the cytosol. L-Phenylalanine:2-oxoglutarate aminotransferase (EC 2.6.1.1, 2.6.1.57, 2.6.1.27), encoded by k141_70159_470_1585 or k141_76344_1475_255.
- 2-Oxoglutarate + 5-Hydroxy-L-tryptophan <=> L-Glutamate + 5-Hydroxyindolepyruvate in the cytosol. 5-Hydroxy-L-tryptophan:2-oxoglutarate aminotransferase (EC 2.6.1.1, 2.6.1.57, 2.6.1.27), encoded by k141_70159_470_1585 or k141_76344_1475_255.